Lactobacillus casei subsp. casei ATCC 393 (Tjmoutinho/Lactobacillus): Fatty acid elongation
Organism: Lacticaseibacillus casei DSM 20011 = JCM 1134 = ATCC 393
6 reactions and 1 gene.
The model file names no subsystems; reactions are grouped by the subsystem or pathway that their identifiers have in BiGG, VMH, KEGG or MetaCyc, so a group may be only a fragment of its pathway.

1. Hexanoyl-CoA:acetyl-CoA C-acyltransferase, EC 2.3.1.16
   Acetyl-CoA + Hexanoyl-CoA <=> CoA + 3-Oxooctanoyl-CoA  (cytosol)
   Genes: 219334_._4_._peg_._1718

2. Octanoyl-CoA:acetyl-CoA C-acyltransferase, EC 2.3.1.16
   Acetyl-CoA + Octanoyl-CoA <=> CoA + 3-Oxodecanoyl-CoA  (cytosol)
   Genes: 219334_._4_._peg_._1718

3. myristoyl-CoA:acetylCoA C-myristoyltransferase, EC 2.3.1.155, 2.3.1.16
   Acetyl-CoA + Myristoyl-CoA <=> CoA + 3-Oxopalmitoyl-CoA  (cytosol)
   Genes: 219334_._4_._peg_._1718

4. Decanoyl-CoA:acetyl-CoA C-acyltransferase, EC 2.3.1.16
   Acetyl-CoA + Decanoyl-CoA <=> CoA + 3-Oxododecanoyl-CoA  (cytosol)
   Genes: 219334_._4_._peg_._1718

5. butanoyl-CoA:acetyl-CoA C-butanoyltransferase, EC 2.3.1.16, 2.3.1.9
   Acetyl-CoA + Butyryl-CoA <=> CoA + 3-Oxohexanoyl-CoA  (cytosol)
   Genes: 219334_._4_._peg_._1718 or 219334_._4_._peg_._1718

6. Lauroyl-CoA:acetyl-CoA C-acyltransferase, EC 2.3.1.16
   Acetyl-CoA + Lauroyl-CoA <=> CoA + 3-Oxotetradecanoyl-CoA  (cytosol)
   Genes: 219334_._4_._peg_._1718